Pentose and glucuronate interconversions in Collinsella aerofaciens (metagenomic species pangenome msp_1244)
Subsystem of Gut microbiome atlas model msp_1244, a genome-scale metabolic model of Collinsella aerofaciens (metagenomic species pangenome msp_1244). It holds 11 reactions.
The model file names no subsystems; reactions are grouped by the subsystem or pathway that their identifiers have in BiGG, VMH, KEGG or MetaCyc, so a group may be only a fragment of its pathway.

reaction | equation | compartment | EC | gene rule | PMID
rxn00196: 2,5-dioxopentanoate:NADP+ 5-oxidoreductase | H2O + NADP + 2,5-Dioxopentanoate => NADPH + 2-Oxoglutarate + 2 H+ | cytosol | 1.2.1.26 | - | -
rxn00213: UTP:alpha-D-glucose-1-phosphate uridylyltransferase | UTP + Glucose-1-phosphate <=> PPi + UDP-glucose | cytosol | 2.7.7.9 | - | -
rxn00211: UDPglucose:NAD+ oxidoreductase | H2O + 2 NAD + UDP-glucose => 2 NADH + 3 H+ + UDPglucuronate | cytosol | 1.1.1.22 | - | -
rxn01042: D-xylose:NADP+ 1-oxidoreductase | NADP + Xylose <=> NADPH + H+ + D-Xylonolactone | cytosol | 1.1.1.179 | - | -
rxn01124: 2-Dehydro-3-deoxy-D-gluconate:NAD+ 5-oxidoreductase | NADH + H+ + 2,5-Diketo-3-deoxy-D-gluconate => NAD + 2-keto-3-deoxygluconate | cytosol | 1.1.1.125, 1.1.1.127 | - | -
rxn01199: ATP:D-xylulose 5-phosphotransferase | ATP + D-Lyxulose => ADP + D-Xylulose5-phosphate | cytosol | 2.7.1.17 | - | -
rxn01290: L-Arabitol:NAD+ 1-oxidoreductase | NADH + H+ + L-Arabinose => NAD + L-Lyxitol | cytosol | 1.1.1.21 | - | -
rxn01291: L-Arabitol:NADP+ 1-oxidoreductase | NADPH + H+ + L-Arabinose => NADP + L-Lyxitol | cytosol | 1.1.1.21 | - | -
rxn01857: D-Altronate:NAD+ 3-oxidoreductase | NAD + D-Altronate <=> NADH + H+ + D-Tagaturonate | cytosol | 1.1.1.58 | - | -
rxn04941: D-arabinitol:NADP+ oxidoreductase | NADPH + H+ + D-Lyxulose => NADP + D-Lyxitol | cytosol | 1.1.1.287 | - | -
rxn04942: D-arabinitol:NADP+ oxidoreductase | NADP + D-Lyxitol <=> NADPH + H+ + D-Ribulose | cytosol | 1.1.1.287 | - | -